SRR9205534.asm1 (Gibbons-Lab/2021_microbiome_course_data): Transport, Outer Membrane Porin
Organism: an organism or community that the file does not name
66 reactions and 2 genes.
The model file names no subsystems; reactions are grouped by the subsystem or pathway that their identifiers have in BiGG, VMH, KEGG or MetaCyc, so a group may be only a fragment of its pathway.

1. D Glycerate 2 phosphate transport via diffusion extracellular to periplasm (2PGtex)
   D-Glycerate 2-phosphate [extracellular space] <=> D-Glycerate 2-phosphate [periplasm]

2. 3AMP transport via diffusion (extracellular to periplasm) (3AMPtex)
   3 AMP [extracellular space] <=> 3 AMP [periplasm]

3. 3CMP transport via diffusion (extracellular to periplasm) (3CMPtex)
   3 CMP [extracellular space] <=> 3 CMP [periplasm]

4. 3GMP transport via diffusion (extracellular to periplasm) (3GMPtex)
   Guanosine 3 phosphate [extracellular space] <=> Guanosine 3 phosphate [periplasm]

5. 3 Phospho D glycerate transport via diffusion extracellular to periplasm (3PGtex)
   3-Phospho-D-glycerate [extracellular space] <=> 3-Phospho-D-glycerate [periplasm]

6. 3UMP transport via diffusion (extracellular to periplasm) (3UMPtex)
   3 UMP [extracellular space] <=> 3 UMP [periplasm]

7. N-Acetyl-D-glucosamine transport via diffusion (extracellular to periplasm) (ACGAtex)
   N-Acetyl-D-glucosamine [extracellular space] <=> N-Acetyl-D-glucosamine [periplasm]

8. L-alanine transport via diffusion (extracellular to periplasm) (ALAtex)
   L-Alanine [extracellular space] <=> L-Alanine [periplasm]

9. GlcNAc-anhMurNAc transport via diffusion (extracellular to periplasm) (ANHGMtex)
   N-Acetyl-D-glucosamine(anhydrous)N-Acetylmuramic acid [extracellular space] <=> N-Acetyl-D-glucosamine(anhydrous)N-Acetylmuramic acid [periplasm]

10. L-asparagine transport via diffusion (extracellular to periplasm) (ASNtex)
   L-Asparagine [extracellular space] <=> L-Asparagine [periplasm]

11. Cadmium (Cd+2) transport via diffusion (extracellular to periplasm) (CD2tex)
   Cadmium [extracellular space] <=> Cadmium [periplasm]

12. Choline transport via diffusion (extracellular to periplasm) (CHLtex)
   Choline [extracellular space] <=> Choline [periplasm]

13. Cellobiose transport transport via diffusion extracellular to periplasm (CLBtex)
   Cellobiose [extracellular space] <=> Cellobiose [periplasm]

14. Chloramphenicol transport via diffusion (extracellular to periplasm) (CMtex)
   Chloramphenicol [extracellular space] <=> Chloramphenicol [periplasm]

15. CO2 transport via diffusion (extracellular to periplasm) (CO2tex)
   CO2 [extracellular space] <=> CO2 [periplasm]
   Genes: none (spontaneous)

16. Decanoate transport via diffusion (extracellular to periplasm) (DCAtex)
   Decanoate (n-C10:0) [extracellular space] <=> Decanoate (n-C10:0) [periplasm]

17. Deoxyguanosine transport via diffusion (extracellular to periplasm) (DGSNtex)
   Deoxyguanosine [extracellular space] <=> Deoxyguanosine [periplasm]

18. Deoxyinosine transport via diffusion (extracellular to periplasm) (DINStex)
   Deoxyinosine [extracellular space] <=> Deoxyinosine [periplasm]

19. Doxorubicin transport via diffusion (extracellular to periplasm) (DOXRBCNtex)
   Doxorubicin [extracellular space] <=> Doxorubicin [periplasm]

20. Fructose 6-phosphate transport via diffusion (extracellular to periplasm) (F6Ptex)
   D-Fructose 6-phosphate [extracellular space] <=> D-Fructose 6-phosphate [periplasm]

21. Iron (II) transport via diffusion (extracellular to periplasm) (FE2tex)
   Fe2+ [extracellular space] <=> Fe2+ [periplasm]
   Genes: k141_41_44

22. D-fructose transport via diffusion (extracellular to periplasm) (FRUtex)
   D-Fructose [extracellular space] <=> D-Fructose [periplasm]

23. Fusidic acid transport via diffusion (extracellular to periplasm) (FUSAtex)
   Fusidic acid [extracellular space] <=> Fusidic acid [periplasm]

24. Glucose 6-phosphate transport via diffusion (extracellular to periplasm) (G6Ptex)
   D-Glucose 6-phosphate [extracellular space] <=> D-Glucose 6-phosphate [periplasm]

25. Beta D-galactose transport via diffusion (extracellular to periplasm) (GALBDtex)
   Beta D-Galactose [extracellular space] <=> Beta D-Galactose [periplasm]

26. D-galactose transport via diffusion (extracellular to periplasm) (GALtex)
   D-Galactose [extracellular space] <=> D-Galactose [periplasm]

27. D-glucosamine 6-phosphate transport via diffusion (extracellular to periplasm) (GAMAN6Ptex)
   D-Glucosamine 6-phosphate [extracellular space] <=> D-Glucosamine 6-phosphate [periplasm]

28. D-glucuronat transport via diffusion (extracellular to periplasm) (GLCURtex)
   D-Glucuronate [extracellular space] <=> D-Glucuronate [periplasm]

29. L-glutamine transport via diffusion (extracellular to periplasm) (GLNtex)
   L-Glutamine [extracellular space] <=> L-Glutamine [periplasm]

30. Glycine betaine transport via diffusion (extracellular to periplasm) (GLYBtex)
   Glycine betaine [extracellular space] <=> Glycine betaine [periplasm]

31. Glycine transport via diffusion (extracellular to periplasm) (GLYtex)
   Glycine [extracellular space] <=> Glycine [periplasm]

32. Hydrogen peroxide transport via diffusion (external) (H2O2tex)
   Hydrogen peroxide [extracellular space] <=> Hydrogen peroxide [periplasm]
   Genes: none (spontaneous)

33. H2O transport via diffusion (extracellular to periplasm) (H2Otex)
   H2O [extracellular space] <=> H2O [periplasm]
   Genes: none (spontaneous)

34. Hexanoate transport via diffusion (extracellular to periplasm) (HXAtex)
   Hexanoate (n-C6:0) [extracellular space] <=> Hexanoate (n-C6:0) [periplasm]

35. L-isoleucine transport via diffusion (extracellular to periplasm) (ILEtex)
   L-Isoleucine [extracellular space] <=> L-Isoleucine [periplasm]

36. Indole transport via diffusion (extracellular to periplasm) (INDOLEtex)
   Indole [extracellular space] <=> Indole [periplasm]

37. L-alanyl-L-glutamate transport via diffusion (extracellular to periplasm) (LALALGLUtex)
   L-alanine-L-glutamate [extracellular space] <=> L-alanine-L-glutamate [periplasm]

38. L-leucine transport via diffusion (extracellular to periplasm) (LEUtex)
   L-Leucine [extracellular space] <=> L-Leucine [periplasm]

39. L-lysine transport via diffusion (extracellular to periplasm) (LYStex)
   L-Lysine [extracellular space] <=> L-Lysine [periplasm]

40. L-Lyxose transport via diffusion (extracellular to periplasm) (LYXtex)
   L-Lyxose [extracellular space] <=> L-Lyxose [periplasm]

41. Mannose 6-phosphate transport via diffusion (extracellular to periplasm) (MAN6Ptex)
   D-Mannose 6-phosphate [extracellular space] <=> D-Mannose 6-phosphate [periplasm]

42. Methanol transport via diffusion (extracellular to periplasm) (MEOHtex)
   Methanol [extracellular space] <=> Methanol [periplasm]
   Genes: none (spontaneous)

43. L-methionine transport via diffusion (extracellular to periplasm) (METtex)
   L-Methionine [extracellular space] <=> L-Methionine [periplasm]

44. Magnesium (Mg+2) transport via diffusion (extracellular to periplasm) (MG2tex)
   Magnesium [extracellular space] <=> Magnesium [periplasm]

45. Mannitol transport via diffusion (extracellular to periplasm) (MNLtex)
   D-Mannitol [extracellular space] <=> D-Mannitol [periplasm]

46. Nitrious oxide transport via diffusion (extracellular to periplasm) (N2Otex)
   Nitrous oxide [extracellular space] <=> Nitrous oxide [periplasm]

47. Ammonia transport via diffusion (extracellular to periplasm) (NH4tex)
   Ammonium [extracellular space] <=> Ammonium [periplasm]
   Genes: none (spontaneous)

48. Oxygen transport via diffusion (extracellular to periplasm) (O2tex)
   O2 [extracellular space] <=> O2 [periplasm]
   Genes: none (spontaneous)

49. Octanoate transport via diffusion (extracellular to periplasm) (OCTAtex)
   Octanoate (n-C8:0) [extracellular space] <=> Octanoate (n-C8:0) [periplasm]

50. Phenethylacetaldehyde transport via diffusion (extracellular to periplasm) (PACALDtex)
   Phenylacetaldehyde [extracellular space] <=> Phenylacetaldehyde [periplasm]

51. Phenethylamine transport via diffusion (extracellular to periplasm) (PEAMNtex)
   Phenethylamine [extracellular space] <=> Phenethylamine [periplasm]

52. Phosphoenolpyruvate transport via diffusion extracellular to periplasm (PEPtex)
   Phosphoenolpyruvate [extracellular space] <=> Phosphoenolpyruvate [periplasm]

53. Phosphonate transport via diffusion (extracellular to periplasm) (PPTtex)
   Phosphonate [extracellular space] <=> Phosphonate [periplasm]

54. L-Prolinylglycine transport via diffusion (extracellular to periplasm) (PROGLYtex)
   L-Prolinylglycine [extracellular space] <=> L-Prolinylglycine [periplasm]

55. Phospho-L-serine transport via diffusion (extracellular to periplasm) (PSERtex)
   O-Phospho-L-serine [extracellular space] <=> O-Phospho-L-serine [periplasm]

56. Putrescine transport via diffusion (extracellular to periplasm) (PTRCtex)
   Putrescine [extracellular space] <=> Putrescine [periplasm]

57. L-rhamnose transport via diffusion (extracellular to periplasm) (RMNtex)
   L-Rhamnose [extracellular space] <=> L-Rhamnose [periplasm]

58. Sulfate transport via diffusion (extracellular to periplasm) (SO4tex)
   Sulfate [extracellular space] <=> Sulfate [periplasm]
   Genes: k141_19_55

59. Spermidine transport via diffusion (extracellular to periplasm) (SPMDtex)
   Spermidine [extracellular space] <=> Spermidine [periplasm]

60. Thymidine transport via diffusion (extracellular to periplasm) (THMDtex)
   Thymidine [extracellular space] <=> Thymidine [periplasm]

61. Phospho-L-threonine transport via diffusion (extracellular to periplasm) (THRPtex)
   L-Threonine O-3-phosphate [extracellular space] <=> L-Threonine O-3-phosphate [periplasm]

62. Tetracycline transport via diffusion (extracellular to periplasm) (TTRCYCtex)
   Tetracycline [extracellular space] <=> Tetracycline [periplasm]

63. UDPglucose transport via diffusion (extracellular to periplasm) (UDPGtex)
   UDPglucose [extracellular space] <=> UDPglucose [periplasm]

64. L-valine transport via diffusion (extracellular to periplasm) (VALtex)
   L-Valine [extracellular space] <=> L-Valine [periplasm]

65. Xanthosine transport via diffusion (extracellular to periplasm) (XTSNtex)
   Xanthosine [extracellular space] <=> Xanthosine [periplasm]

66. D-xylose transport via diffusion (extracellular to periplasm) (XYLtex)
   D-Xylose [extracellular space] <=> D-Xylose [periplasm]

Genes: k141_41_44, k141_19_55